One subsystem of filtered-Reactions.tbl (DriesClose/Validation-PaRMMoSaHN), a genome-scale metabolic model of an organism or community that the file does not name: 6 reactions and 4 genes.

- NAD + 3-dehydrocholoyl-CoA -> H+ + NADH + 3-dehydro-delta4-choloyl-CoA in the cytosol. BAI3OXO-OXRED-RXN (EC 1.3.1.115), encoded by BCPNCO_05510 or BCPNCO_17225 or BCPNCO_17415.
- H+ + NADH + 12alpha-Hydroxy-3-oxochola-4,6-dienoate -> NAD + 12-alpha-hydroxy-3 oxochol-4-enoate in the cytosol. 3-dehydro-bile acid Δ4,6-reductase (EC 1.3.1.116), encoded by BCPNCO_05510 or BCPNCO_17225 or BCPNCO_17415.
- H+ + NADH + 12-alpha-hydroxy-3 oxochol-4-enoate -> NAD + (5beta,12alpha)-12-hydroxy-3-oxocholan-24-oate in the cytosol. rxn43871_c0 (EC 1.3.1.114), encoded by BCPNCO_18360.
- NAD + 3-dehydrochenodeoxycholoyl-CoA <-> H+ + NADH + 7alpha-hydroxy-3-oxochol-4-en-24-oyl-CoA in the cytosol. 3-oxocholoyl-CoA 4-desaturase (EC 1.3.1.115), encoded by BCPNCO_05510 or BCPNCO_17225 or BCPNCO_17415.
- H+ + NADH + 3-oxochol-4,6-dienoate-c0 -> NAD + 3-oxochol-4-en-24-oate-c0 in the cytosol. 3-dehydro-bile acid Δ4,6-reductase (EC 1.3.1.116), encoded by BCPNCO_05510 or BCPNCO_17225 or BCPNCO_17415.
- H+ + NADH + 3-oxochol-4-en-24-oate-c0 -> NAD + 3-Oxo-5beta-cholanate in the cytosol. 3-dehydro-bile acid Δ4,6-reductase (EC 1.3.1.114), encoded by BCPNCO_18360.

Genes: BCPNCO_05510, BCPNCO_17225, BCPNCO_17415, BCPNCO_18360

Subsystem: BAI-PWY